2-Acyl-sn-glycero-3-phosphoethanolamine (N-C12:0) metabolism (SMP0697634)

Organism: Citrobacter amalonaticus Y19
Category: Metabolite Pathway / Metabolic
Propagated by homology from SMP0653513

Summary
The metabolism of 1-Acyl-sn-glycero-3-phosphoethanolamine compounds represents a tightly coordinated sequence of biosynthetic and degradative processes that connect lipid metabolism with central carbon pathways such as glycolysis. The pathway typically begins with the formation of glycerol 3-phosphate, generated through the NADPH-dependent reduction of dihydroxyacetone phosphate (DHAP) by glycerol-3-phosphate dehydrogenase, linking the lipid pathway to glycolytic intermediates. This glycerol 3-phosphate then serves as a foundational scaffold for phospholipid biosynthesis. In the first acylation step, glycerol-3-phosphate acyltransferase transfers an acyl group from a corresponding acyl-CoA (such as lauroyl-, myristoyl-, or palmitoyl-CoA) to the sn-1 position, producing a lysophosphatidic acid (LysoPA) species. A second acyl chain, typically unsaturated, is added at the sn-2 position by 1-acylglycerol-3-phosphate O-acyltransferase, forming a fully acylated phosphatidic acid (PA). This PA is then activated by CDP-diglyceride synthetase using cytidine triphosphate (CTP) to yield CDP-diacylglycerol (CDP-DG), a key intermediate in the biosynthesis of phospholipids. Through the action of phosphatidylserine synthase, L-serine is incorporated to form phosphatidylserine (PS), which is subsequently decarboxylated by phosphatidylserine decarboxylase to produce phosphatidylethanolamine (PE). This PE can then undergo N-acylation of its ethanolamine headgroup, catalyzed by phospholipase A1, which transfers an additional acyl group (often saturated) from an acyl-CoA to form 1-Acyl-sn-glycero-3-phosphoethanolamine (N-acyl-PE). At this point, the N-acyl-PE molecule may function as a membrane-associated signaling or structural lipid. However, it can also be routed back into central metabolism. Glycerophosphoryl diester phosphodiesterase hydrolyzes the compound to yield 1-acyl-sn-glycerol 3-phosphate, ethanolamine, and a proton. The liberated ethanolamine is further catabolized by ethanolamine ammonia-lyase, which converts it into acetaldehyde and ammonia. Acetaldehyde is then oxidized by acetaldehyde dehydrogenase in the presence of NAD⁺ and Coenzyme A to form acetyl-CoA, a core metabolic intermediate that feeds directly into the TCA cycle or glycolysis via the acetyl-CoA.